AGORA2 Helicobacter pylori Hp H 11: Folate metabolism
Organism: Helicobacter pylori Hp H 11
25 reactions and 20 genes.
Reactions are grouped by the subsystem they have in other AGORA2 strains.

1. 4-amino-4-deoxychorismate synthase, EC 2.6.1.85
   chorismate + L-glutamine → 4-amino-4-deoxychorismate + L-glutamate  (cytoplasm)
   Genes: 992064.3.1529_21.peg or 992064.3.539_22.peg

2. 4-aminobenzoate synthase, EC 4.1.3.38
   4-amino-4-deoxychorismate → 4-Aminobenzoate + H+ + Pyruvate  (cytoplasm)
   Genes: 992064.3.539_22.peg

3. dihydropteroate synthase, EC 2.5.1.15
   2-Amino-4-hydroxy-6-hydroxymethyl-7,8-dihydropteridine + 4-Aminobenzoate → Dihydropteroate + H2O  (cytoplasm)
   Genes: WP_000636064.1 or AYS41_RS07075 or WP_000570975.1

4. dihydrofolate synthase, EC 6.3.2.12
   ATP + Dihydropteroate + L-glutamate → ADP + 7,8-Dihydrofolate + H+ + phosphate  (cytoplasm)
   Genes: 992064.3.172_11_19.peg

5. dihydrofolate reductase, EC 1.5.1.3
   7,8-Dihydrofolate + NADP+ ⇌ Folate + NADPH  (cytoplasm)
   Genes: AYS41_RS07075

6. Dihydrofolate Reductase, EC 1.5.1.3
   7,8-Dihydrofolate + H+ + NADPH ⇌ NADP+ + 5,6,7,8-Tetrahydrofolate  (cytoplasm)
   Genes: 992064.3.1467_13.peg

7. 5-Formyltetrahydrofolate:L-glutamate N-formiminotransferase
   5-formyltetrahydrofolate(2-) + L-glutamate ⇌ H+ + N-Formyl-L-glutamate + 5,6,7,8-Tetrahydrofolate  (cytoplasm)
   Genes: WP_000335029.1 or AYS41_RS06565

8. TetrahydrofolateL-glutamate gamma-ligase (ADP-forming), EC 6.3.2.17
   ATP + L-glutamate + 5,6,7,8-Tetrahydrofolate → ADP + H+ + phosphate + Tetrahydrofolyl-[Glu](2)  (cytoplasm)
   Genes: 992064.3.172_11_19.peg

9. Glutamate formiminotransferase (EC 2.1.2.5) @ Glutamate formyltransferase
   5-Formiminotetrahydrofolate + L-glutamate ⇌ N-Formimidoyl-L-glutamate + H+ + 5,6,7,8-Tetrahydrofolate  (cytoplasm)
   Genes: AYS41_RS06565 or WP_000335029.1

10. dihydropteroate synthase, EC 2.5.1.15
   2-Amino-4-hydroxy-6-hydroxymethyl-7,8-dihydropteridine diphosphate + 4-Aminobenzoate → Dihydropteroate + Diphosphate  (cytoplasm)
   Genes: 992064.3.1467_13.peg

11. Folylpolyglutamate Synthetase (10Fthf), EC 6.3.2.17
   10-Formyltetrahydrofolate + ATP + 4 L-glutamate → 10-formyltetrahydrofolate-[Glu](5) + ADP + 3 H2O + H+ + phosphate  (cytoplasm)
   Genes: AYS41_RS00795 and AYS41_RS00795

12. Meso-diaminopimelate D-dehydrogenase, EC 1.4.1.16
   meso-2,6-Diaminoheptanedioate + H2O + NADP+ ⇌ H+ + L-2-Amino-6-oxopimelate + NADPH + Ammonium  (cytoplasm)
   Genes: 992064.3.536.peg

13. Dihydroneopterin triphosphate pyrophosphatase, EC 3.6.1.-
   7,8-dihydroneopterin 3-triphosphate(4-) + H2O → Dihydroneopterin monophosphate + H+ + Diphosphate  (cytoplasm)

14. Dihydroneopterin monophosphate dephosphorylase, EC 3.6.1.-
   Dihydroneopterin monophosphate + H2O → Dihydroneopterin + phosphate  (cytoplasm)

15. dihydroneopterin aldolase, EC 4.1.2.25
   Dihydroneopterin → 2-Amino-4-hydroxy-6-hydroxymethyl-7,8-dihydropteridine + glycolaldehyde  (cytoplasm)
   Genes: 992064.3.1015_7.peg or 992064.3.117_7.peg

16. 2-amino-4-hydroxy-6-hydroxymethyldihydropteridine diphosphokinase, EC 2.7.6.3
   2-Amino-4-hydroxy-6-hydroxymethyl-7,8-dihydropteridine + ATP → 2-Amino-4-hydroxy-6-hydroxymethyl-7,8-dihydropteridine diphosphate + AMP + H+  (cytoplasm)
   Genes: 992064.3.1243.peg

17. 5-Formethyltetrahydrofolate Cyclo-Ligase, EC 6.3.3.2
   5-formyltetrahydrofolate(2-) + ATP → ADP + 5,10-Methenyltetrahydrofolate + phosphate  (cytoplasm)
   Genes: WP_000816574.1 or AYS41_RS04620

18. Methenyltetrahydrofolate Cyclohydrolase, EC 3.5.4.9
   H2O + 5,10-Methenyltetrahydrofolate ⇌ 10-Formyltetrahydrofolate + H+  (cytoplasm)
   Genes: AYS41_RS03700 and AYS41_RS03700

19. formyltetrahydrofolate deformylase, EC 3.5.1.10
   10-Formyltetrahydrofolate + H2O → Formate + H+ + 5,6,7,8-Tetrahydrofolate  (cytoplasm)
   Genes: AYS41_RS00150 or WP_000889154.1

20. Methylenetetrahydrofolate Dehydrogenase (NADP), EC 1.5.1.5
   5,10-Methylenetetrahydrofolate + NADP+ ⇌ 5,10-Methenyltetrahydrofolate + NADPH  (cytoplasm)
   Genes: AYS41_RS03700 and AYS41_RS03700

21. methylenetetrahydrofolate reductase NADPH2, EC 1.5.1.20
   5-Methyltetrahydrofolate + NADP+ ⇌ 2 H+ + 5,10-Methylenetetrahydrofolate + NADPH  (cytoplasm)

22. GTP 7, 8-8, 9-Dihydrolase, EC 3.5.4.16
   GTP + H2O → Formamidopyrimidine nucleoside triphosphate  (cytoplasm)
   Genes: AYS41_RS05430

23. Formamidopyrimidine Nucleoside Triphosphate 7, 8-8, 9-Dihydrolase, EC 3.5.4.16
   Formamidopyrimidine nucleoside triphosphate + H2O → 2,5-Diaminopyrimidine nucleoside triphosphate + Formate + H+  (cytoplasm)
   Genes: AYS41_RS05430

24. GTP 7, 8-8, 9-Dihydrolase, EC 3.5.4.16
   2,5-Diaminopyrimidine nucleoside triphosphate → 2,5-Diamino-6-(5-triphosphoryl-3,4-trihydroxy-2-oxopentyl)- amino-4-oxopyrimidine  (cytoplasm)
   Genes: AYS41_RS05430

25. 2-Amino-4-Hydroxy-6- (Erythro-1, 2, 3-Trihydroxypropyl) Dihydropteridine Triphosphate 7, 8-8, 9-Dihydrolase, EC 3.5.4.16
   7,8-dihydroneopterin 3-triphosphate(4-) + H2O → 2,5-Diamino-6-(5-triphosphoryl-3,4-trihydroxy-2-oxopentyl)- amino-4-oxopyrimidine  (cytoplasm)
   Genes: AYS41_RS05430

Genes: WP_000335029.1, AYS41_RS06565, 992064.3.539_22.peg, 992064.3.1529_21.peg, 992064.3.536.peg, AYS41_RS07075, 992064.3.1467_13.peg, 992064.3.172_11_19.peg, 992064.3.1015_7.peg, 992064.3.117_7.peg, WP_000636064.1, WP_000570975.1, AYS41_RS00795, WP_000816574.1, AYS41_RS04620, AYS41_RS00150, WP_000889154.1, 992064.3.1243.peg, AYS41_RS03700, AYS41_RS05430